Path2Models BMID000000142346: Riboflavin metabolism
Organism: Alteromonas macleodii ATCC 27126
11 reactions and 7 genes.
The model assigns no subsystems; reactions are grouped by the KEGG pathway of their KEGG reaction, so a group may be only a fragment of its pathway. Arrows are two-way because the pipeline did not curate directions.

1. ATP:FMN adenylyltransferase, EC 2.7.7.2
   H(+) + ATP + flavin mononucleotide <-> diphosphate(3-) + FAD  (intracellular)
   Genes: MASE_12640
   KEGG R00161

2. GTP 7,8-8,9-dihydrolase (diphosphate-forming), EC 3.5.4.25
   3 H2O + GTP <-> 2 H(+) + diphosphate(3-) + formate + 2,5-diamino-4-hydroxy-6-(5-phosphonatoribosylamino)pyrimidine(3-)  (intracellular)
   Genes: MASE_00675 or MASE_12415
   KEGG R00425

3. 2,5-Diamino-6-hydroxy-4-(5-phosphoribosylamino)-pyrimidine 2-aminohydrolase, EC 3.5.4.26
   H(+) + H2O + 2,5-diamino-4-hydroxy-6-(5-phosphonatoribosylamino)pyrimidine(3-) <-> NH4(+) + 5-amino-6-(5-phospho-D-ribosylamino)uracil  (intracellular)
   Genes: MASE_12425
   KEGG R03459

4. 5-amino-6-(5-phosphoribitylamino)uracil:NADP+ 1'-oxidoreductase, EC 1.1.1.193
   H(+) + 5-amino-6-(5-phospho-D-ribosylamino)uracil + NADPH <-> 5-amino-6-(5-phospho-D-ribitylamino)uracil + NADP(+)  (intracellular)
   Genes: MASE_12425
   KEGG R03458

5. FMNH2:NADP+ oxidoreductase, EC 1.5.1.-, 1.5.1.29, 1.5.1.38, 1.5.1.39
   2 H(+) + flavin mononucleotide + NADPH <-> FMNH2 + NADP(+)  (intracellular)
   Genes: MASE_16960
   KEGG R05706

6. FMNH2:NAD+ oxidoreductase, EC 1.5.1.-, 1.5.1.29, 1.5.1.39, 1.5.1.41, 1.5.1.42
   2 H(+) + NADH(2-) + flavin mononucleotide <-> FMNH2 + NAD(+)  (intracellular)
   Genes: MASE_16960
   KEGG R05705

7. D-ribulose 5-phosphate formate-lyase (L-3,4-dihydroxybutan-2-one 4-phosphate-forming), EC 4.1.99.12
   H(+) + 1-deoxy-L-glycero-tetrulose 4-phosphate + formate <-> D-ribulose 5-phosphate(2-)  (intracellular)
   Genes: MASE_12415
   KEGG R07281

8. ATP:riboflavin 5'-phosphotransferase, EC 2.7.1.26
   H(+) + flavin mononucleotide + ADP <-> riboflavin + ATP  (intracellular)
   Genes: MASE_12640
   KEGG R00549

9. 6,7-Dimethyl-8-(1-D-ribityl)lumazine:6,7-dimethyl-8-(1-D-ribityl)lumazine 2,3-butanediyltransferase, EC 2.5.1.9
   H(+) + riboflavin + 5-amino-6-(D-ribitylamino)uracil <-> H(+) + 2 6,7-dimethyl-8-(1-D-ribityl)lumazine  (intracellular)
   Genes: MASE_12420
   KEGG R00066

10. 5-amino-6-(D-ribitylamino)uracil butanedionetransferase, EC 2.5.1.78, 2.5.1.9
   H(+) + 6,7-dimethyl-8-(1-D-ribityl)lumazine + 2 H2O + phosphate <-> H(+) + 1-deoxy-L-glycero-tetrulose 4-phosphate + 5-amino-6-(D-ribitylamino)uracil  (intracellular)
   Genes: MASE_12410
   KEGG R04457

11. CTP:riboflavin 5'-phosphotransferase, EC 2.7.1.161
   H(+) + CDP + flavin mononucleotide <-> riboflavin + CTP(3-)  (intracellular)
   Genes: MASE_12640
   KEGG R08574